EMBL GEMs Enterococcus asini ATCC 700915: Glycerophospholipid metabolism
Organism: Enterococcus asini ATCC 700915
80 reactions and 9 genes.
The model file names no subsystems; reactions are grouped by the subsystem or pathway that their identifiers have in BiGG, VMH, KEGG or MetaCyc, so a group may be only a fragment of its pathway.

1. Acyl-(acyl carrier protein):phosphate acyltransferase (C12:0)
   Dodecanoyl-ACP (n-C12:0ACP) + H+ + Phosphate -> Acyl carrier protein + Dodecanoly-phosphate (n-C12:0)  (cytosol)
   Genes: plsX

2. Acyl-phosphate:glycerol-3-phosphate acyltransferase (C12:0)
   Dodecanoly-phosphate (n-C12:0) + Glycerol 3-phosphate -> 1-dodecanoyl-sn-glycerol 3-phosphate + H+ + Phosphate  (cytosol)
   Genes: plsY

3. 1-tetradecanoyl-sn-glycerol 3-phosphate O-acyltransferase (n-C12:0), EC 2.3.1.51
   1-dodecanoyl-sn-glycerol 3-phosphate + Dodecanoyl-ACP (n-C12:0ACP) -> Acyl carrier protein + 1,2-didodecanoyl-sn-glycerol 3-phosphate  (cytosol)

4. CDP-diacylglycerol synthetase (n-C12:0), EC 2.7.7.41
   CTP + H+ + 1,2-didodecanoyl-sn-glycerol 3-phosphate -> CDP-1,2-didodecanoylglycerol + Diphosphate  (cytosol)
   Genes: I579_RS06565

5. Phosphatidylserine syntase (n-C12:0), EC 2.7.8.8
   CDP-1,2-didodecanoylglycerol + L-Serine -> CMP + H+ + Phosphatidylserine (didodecanoyl, n-C12:0)  (cytosol)

6. Phosphatidylserine decarboxylase (n-C12:0), EC 4.1.1.65
   H+ + Phosphatidylserine (didodecanoyl, n-C12:0) -> CO2 + Phosphatidylethanolamine (didodecanoyl, n-C12:0)  (cytosol)

7. Phosphatidate phosphatase (n-C12:0)
   H2O + 1,2-didodecanoyl-sn-glycerol 3-phosphate -> 1,2-Diacyl-sn-glycerol (didodecanoyl, n-C12:0) + Phosphate  (cytosol)

8. Diacylglycerol kinase (n-C12:0)
   1,2-Diacyl-sn-glycerol (didodecanoyl, n-C12:0) + ATP -> ADP + H+ + 1,2-didodecanoyl-sn-glycerol 3-phosphate  (cytosol)
   Genes: I579_RS09265

9. Acyl-(acyl carrier protein):phosphate acyltransferase (C14:0)
   H+ + Myristoyl-ACP (n-C14:0ACP) + Phosphate -> Acyl carrier protein + Tetradecanoyl-phosphate (n-C14:0)  (cytosol)
   Genes: plsX

10. Acyl-phosphate:glycerol-3-phosphate acyltransferase (C14:0)
   Glycerol 3-phosphate + Tetradecanoyl-phosphate (n-C14:0) -> 1-tetradecanoyl-sn-glycerol 3-phosphate + H+ + Phosphate  (cytosol)
   Genes: plsY

11. 1-tetradecanoyl-sn-glycerol 3-phosphate O-acyltransferase (n-C14:0), EC 2.3.1.51
   1-tetradecanoyl-sn-glycerol 3-phosphate + Myristoyl-ACP (n-C14:0ACP) -> Acyl carrier protein + 1,2-ditetradecanoyl-sn-glycerol 3-phosphate  (cytosol)

12. CDP-diacylglycerol synthetase (n-C14:0), EC 2.7.7.41
   CTP + H+ + 1,2-ditetradecanoyl-sn-glycerol 3-phosphate -> CDP-1,2-ditetradecanoylglycerol + Diphosphate  (cytosol)
   Genes: I579_RS06565

13. Phosphatidylserine syntase (n-C14:0)
   CDP-1,2-ditetradecanoylglycerol + L-Serine -> CMP + H+ + Phosphatidylserine (ditetradecanoyl, n-C14:0)  (cytosol)

14. Phosphatidylserine decarboxylase (n-C14:0)
   H+ + Phosphatidylserine (ditetradecanoyl, n-C14:0) -> CO2 + Phosphatidylethanolamine (ditetradecanoyl, n-C14:0)  (cytosol)

15. Phosphatidate phosphatase (n-C14:0)
   H2O + 1,2-ditetradecanoyl-sn-glycerol 3-phosphate -> 1,2-Diacyl-sn-glycerol (ditetradecanoyl, n-C14:0) + Phosphate  (cytosol)

16. Diacylglycerol kinase (n-C14:0)
   1,2-Diacyl-sn-glycerol (ditetradecanoyl, n-C14:0) + ATP -> ADP + H+ + 1,2-ditetradecanoyl-sn-glycerol 3-phosphate  (cytosol)
   Genes: I579_RS09265

17. Acyl-(acyl carrier protein):phosphate acyltransferase (C14:1)
   H+ + Phosphate + Cis-tetradec-7-enoyl-[acyl-carrier protein] (n-C14:1) -> Acyl carrier protein + Tetradecanoyl-phosphate (n-C14:1)  (cytosol)
   Genes: plsX

18. Acylphosphatase (C14:1)
   H2O + Tetradecanoyl-phosphate (n-C14:1) -> 2 H+ + Phosphate + Tetradecenoate (n-C14:1)  (cytosol)

19. 2-acyl-glycerophospho-ethanolamine acyltransferase (n-C14:1)
   2-Acyl-sn-glycero-3-phosphoethanolamine (n-C14:1) + ATP + Tetradecenoate (n-C14:1) -> AMP + Phosphatidylethanolamine (ditetradec-7-enoyl, n-C14:1) + Diphosphate  (cytosol)

20. Acyl-(acyl carrier protein):phosphate acyltransferase (C16:0)
   H+ + Palmitoyl-ACP (n-C16:0ACP) + Phosphate -> Acyl carrier protein + Hexadecanoyl-phosphate (n-C16:0)  (cytosol)
   Genes: plsX

21. Acyl-phosphate:glycerol-3-phosphate acyltransferase (C16:0)
   Glycerol 3-phosphate + Hexadecanoyl-phosphate (n-C16:0) -> 1-hexadecanoyl-sn-glycerol 3-phosphate + H+ + Phosphate  (cytosol)
   Genes: plsY

22. 1-hexadecanoyl-sn-glycerol 3-phosphate O-acyltransferase (n-C16:0), EC 2.3.1.51
   1-hexadecanoyl-sn-glycerol 3-phosphate + Palmitoyl-ACP (n-C16:0ACP) -> Acyl carrier protein + 1,2-dihexadecanoyl-sn-glycerol 3-phosphate  (cytosol)

23. CDP-diacylglycerol synthetase (n-C16:0), EC 2.7.7.41
   CTP + H+ + 1,2-dihexadecanoyl-sn-glycerol 3-phosphate -> CDP-1,2-dihexadecanoylglycerol + Diphosphate  (cytosol)
   Genes: I579_RS06565

24. CDPPT160
   CDP-1,2-dihexadecanoylglycerol + Myo-Inositol -> CMP + H+ + Phosphatidyl 1D myo inositol  (cytosol)

25. Phosphatidylglycerol synthase (n-C16:0), EC 2.7.8.5
   CDP-1,2-dihexadecanoylglycerol + Glycerol 3-phosphate -> CMP + H+ + Phosphatidylglycerophosphate (dihexadecanoyl, n-C16:0)  (cytosol)

26. Acyl-(acyl carrier protein):phosphate acyltransferase (C16:1)
   H+ + Cis-hexadec-9-enoyl-[acyl-carrier protein] (n-C16:1) + Phosphate -> Acyl carrier protein + Hexadecanoyl-phosphate (n-C16:1)  (cytosol)
   Genes: plsX

27. Acylphosphatase (C16:1)
   H2O + Hexadecanoyl-phosphate (n-C16:1) -> 2 H+ + Hexadecenoate (n-C16:1) + Phosphate  (cytosol)

28. Acyl-(acyl carrier protein):phosphate acyltransferase (C18:0)
   H+ + Octadecanoyl-ACP (n-C18:0ACP) + Phosphate -> Acyl carrier protein + Octadecanoyl-phosphate (n-C18:0)  (cytosol)
   Genes: plsX

29. Acyl-phosphate:glycerol-3-phosphate acyltransferase (C18:0)
   Glycerol 3-phosphate + Octadecanoyl-phosphate (n-C18:0) -> 1-octadecanoyl-sn-glycerol 3-phosphate + H+ + Phosphate  (cytosol)
   Genes: plsY

30. 1-octadecanoyl-sn-glycerol 3-phosphate O-acyltransferase (n-C18:0), EC 2.3.1.51
   1-octadecanoyl-sn-glycerol 3-phosphate + Octadecanoyl-ACP (n-C18:0ACP) -> Acyl carrier protein + 1,2-dioctadecanoyl-sn-glycerol 3-phosphate  (cytosol)

31. CDP-diacylglycerol synthetase (n-C18:0), EC 2.7.7.41
   CTP + H+ + 1,2-dioctadecanoyl-sn-glycerol 3-phosphate -> CDP-1,2-dioctadecanoylglycerol + Diphosphate  (cytosol)
   Genes: I579_RS06565

32. Phosphatidylserine syntase (n-C18:0), EC 2.7.8.8
   CDP-1,2-dioctadecanoylglycerol + L-Serine -> CMP + H+ + Phosphatidylserine (dioctadecanoyl, n-C18:0)  (cytosol)

33. Phosphatidylserine decarboxylase (n-C18:0), EC 4.1.1.65
   H+ + Phosphatidylserine (dioctadecanoyl, n-C18:0) -> CO2 + Phosphatidylethanolamine (dioctadecanoyl, n-C18:0)  (cytosol)

34. Phosphatidate phosphatase (n-C18:0)
   H2O + 1,2-dioctadecanoyl-sn-glycerol 3-phosphate -> 1,2-Diacyl-sn-glycerol (dioctadecanoyl, n-C18:0) + Phosphate  (cytosol)

35. Diacylglycerol kinase (n-C18:0)
   1,2-Diacyl-sn-glycerol (dioctadecanoyl, n-C18:0) + ATP -> ADP + H+ + 1,2-dioctadecanoyl-sn-glycerol 3-phosphate  (cytosol)
   Genes: I579_RS09265

36. Acyl-(acyl carrier protein):phosphate acyltransferase (C18:1)
   H+ + Cis-octadec-11-enoyl-[acyl-carrier protein] (n-C18:1) + Phosphate -> Acyl carrier protein + Octadecanoyl-phosphate (n-C18:1)  (cytosol)
   Genes: plsX

37. Acyl-phosphate:glycerol-3-phosphate acyltransferase (C18:1)
   Glycerol 3-phosphate + Octadecanoyl-phosphate (n-C18:1) -> 1-octadec-11-enoyl-sn-glycerol 3-phosphate + H+ + Phosphate  (cytosol)
   Genes: plsY

38. 1-octadec-7-enoyl-sn-glycerol 3-phosphate O-acyltransferase (n-C18:1), EC 2.3.1.51
   1-octadec-11-enoyl-sn-glycerol 3-phosphate + Cis-octadec-11-enoyl-[acyl-carrier protein] (n-C18:1) -> Acyl carrier protein + 1,2-dioctadec-11-enoyl-sn-glycerol 3-phosphate  (cytosol)

39. CDP-diacylglycerol synthetase (n-C18:1), EC 2.7.7.41
   CTP + H+ + 1,2-dioctadec-11-enoyl-sn-glycerol 3-phosphate -> CDP-1,2-dioctadec-11-enoylglycerol + Diphosphate  (cytosol)
   Genes: I579_RS06565

40. Phosphatidylserine syntase (n-C18:1), EC 2.7.8.8
   CDP-1,2-dioctadec-11-enoylglycerol + L-Serine -> CMP + H+ + Phosphatidylserine (dioctadec-11-enoyl, n-C18:1)  (cytosol)

41. Phosphatidylserine decarboxylase (n-C18:1), EC 4.1.1.65
   H+ + Phosphatidylserine (dioctadec-11-enoyl, n-C18:1) -> CO2 + Phosphatidylethanolamine (dioctadec-11-enoyl, n-C18:1)  (cytosol)

42. Phosphatidate phosphatase (n-C18:1)
   H2O + 1,2-dioctadec-11-enoyl-sn-glycerol 3-phosphate -> 1,2-Diacyl-sn-glycerol (dioctadec-11-enoyl, n-C18:1) + Phosphate  (cytosol)

43. Diacylglycerol kinase (n-C18:1)
   1,2-Diacyl-sn-glycerol (dioctadec-11-enoyl, n-C18:1) + ATP -> ADP + H+ + 1,2-dioctadec-11-enoyl-sn-glycerol 3-phosphate  (cytosol)
   Genes: I579_RS09265

44. Aldose reductase (acetol)
   Acetol + H+ + NADH -> (R)-Propane-1,2-diol + NAD+  (cytosol)
   Genes: I579_RS11005

45. Diacylglycerol kinase (n-C16:0), EC 2.7.1.107
   1,2-Diacyl-sn-glycerol (dihexadecanoyl, n-C16:0) + ATP -> ADP + H+ + 1,2-dihexadecanoyl-sn-glycerol 3-phosphate  (cytosol)
   Genes: I579_RS09265

46. Lysophospholipase L2 (2-acylglycerophosphotidate, n-C12:0), EC 3.1.1.5
   2-dodecanoyl-sn-glycerol 3-phosphate + H2O -> Dodecanoate (n-C12:0) + Glycerol 3-phosphate + 2 H+  (cytosol)

47. Glycerol-3-phosphate acyltransferase (C12:0), EC 2.3.1.15
   Dodecanoyl-ACP (n-C12:0ACP) + Glycerol 3-phosphate -> 1-dodecanoyl-sn-glycerol 3-phosphate + Acyl carrier protein  (cytosol)
   Genes: plsX

48. Glycerol-3-phosphate acyltransferase (C14:0), EC 2.3.1.15
   Glycerol 3-phosphate + Myristoyl-ACP (n-C14:0ACP) -> 1-tetradecanoyl-sn-glycerol 3-phosphate + Acyl carrier protein  (cytosol)
   Genes: plsX

49. Glycerol-3-phosphate acyltransferase (C16:0), EC 2.3.1.15
   Glycerol 3-phosphate + Palmitoyl-ACP (n-C16:0ACP) -> 1-hexadecanoyl-sn-glycerol 3-phosphate + Acyl carrier protein  (cytosol)
   Genes: plsY or plsX

50. Glycerol-3-phosphate acyltransferase (C18:0), EC 2.3.1.15
   Glycerol 3-phosphate + Octadecanoyl-ACP (n-C18:0ACP) -> 1-octadecanoyl-sn-glycerol 3-phosphate + Acyl carrier protein  (cytosol)
   Genes: plsY or plsX

51. Glycerol-3-phosphate acyltransferase (C18:1), EC 2.3.1.15
   Glycerol 3-phosphate + Cis-octadec-11-enoyl-[acyl-carrier protein] (n-C18:1) -> 1-octadec-11-enoyl-sn-glycerol 3-phosphate + Acyl carrier protein  (cytosol)
   Genes: plsY or plsX

52. Glycerol-3-phosphate dehydrogenase (NAD), EC 1.1.1.94
   Glycerol 3-phosphate + NAD+ <-> Dihydroxyacetone phosphate + H+ + NADH  (cytosol)
   Genes: I579_RS08250

53. Glycerol 3 phosphate dehydrogenase  menaquinone 7
   Glycerol 3-phosphate + Menaquinone 7 -> Dihydroxyacetone phosphate + Menaquinol 7  (cytosol)
   Genes: glpO

54. Lysophospholipase L2 (2-acylglycerophosphotidate, n-C14:0), EC 3.1.1.5
   2-tetradecanoyl-sn-glycerol 3-phosphate + H2O -> Glycerol 3-phosphate + 2 H+ + Tetradecanoate (n-C14:0)  (cytosol)

55. Lysophospholipase L2 (2-acylglycerophosphotidate, n-C16:0), EC 3.1.1.5
   2-hexadecanoyl-sn-glycerol 3-phosphate + H2O -> Glycerol 3-phosphate + 2 H+ + Hexadecanoate (n-C16:0)  (cytosol)

56. 2-acyl-glycerophospho-ethanolamine acyltransferase (n-C16:0), EC 2.3.1.40
   2-Acyl-sn-glycero-3-phosphoethanolamine (n-C16:0) + ATP + Hexadecanoate (n-C16:0) -> AMP + Phosphatidylethanolamine (dihexadecanoyl, n-C16:0) + Diphosphate  (cytosol)

57. Lysophospholipase L2 (2-acylglycerophosphotidate, n-C18:0), EC 3.1.1.5
   2-octadecanoyl-sn-glycerol 3-phosphate + H2O -> Glycerol 3-phosphate + 2 H+ + Octadecanoate (n-C18:0)  (cytosol)

58. Lysophospholipase L2 (2-acylglycerophosphotidate, n-C18:1)
   2-octadec-11-enoyl-sn-glycerol 3-phosphate + H2O -> Glycerol 3-phosphate + 2 H+ + Octadecenoate (n-C18:1)  (cytosol)

59. Lysophospholipase L2 (2-acylglycerophosphoethanolamine, n-C12:0)
   2-Acyl-sn-glycero-3-phosphoethanolamine (n-C12:0) + H2O -> Dodecanoate (n-C12:0) + Sn-Glycero-3-phosphoethanolamine + H+  (cytosol)

60. Glycerophosphodiester phosphodiesterase (Glycerophosphoethanolamine), EC 3.1.4.46
   Sn-Glycero-3-phosphoethanolamine + H2O -> Ethanolamine + Glycerol 3-phosphate + H+  (cytosol)
   Genes: I579_RS00995 or I579_RS00180

61. Lysophospholipase L2 (2-acylglycerophosphoglycerol, n-C16:0)
   2-Acyl-sn-glycero-3-phosphoglycerol (n-C16:0) + H2O -> Glycerophosphoglycerol + H+ + Hexadecanoate (n-C16:0)  (cytosol)

62. Glycerophosphodiester phosphodiesterase (Glycerophosphoglycerol), EC 3.1.4.46
   Glycerophosphoglycerol + H2O -> Glycerol + Glycerol 3-phosphate + H+  (cytosol)
   Genes: I579_RS00995 or I579_RS00180

63. Phosphatidylglycerol phosphate phosphatase (periplasm, n-C16:0), EC 3.1.3.27
   H2O + Phosphatidylglycerophosphate (dihexadecanoyl, n-C16:0) -> Phosphatidylglycerol (dihexadecanoyl, n-C16:0) + Phosphate  (periplasm)

64. Phospholipase A1 (phosphatidylglycerol, n-C16:0) (periplasm)
   H2O + Phosphatidylglycerol (dihexadecanoyl, n-C16:0) -> 2-Acyl-sn-glycero-3-phosphoglycerol (n-C16:0) + H+ + Hexadecanoate (n-C16:0)  (periplasm)

65. Phospholipase A1 (phosphatidate, n-C12:0) (periplasm), EC 3.1.1.32
   H2O + 1,2-didodecanoyl-sn-glycerol 3-phosphate -> 2-dodecanoyl-sn-glycerol 3-phosphate + Dodecanoate (n-C12:0)  (periplasm)

66. Phospholipase A1 (phosphatidate, n-C14:0) (periplasm), EC 3.1.1.32
   H2O + 1,2-ditetradecanoyl-sn-glycerol 3-phosphate -> 2-tetradecanoyl-sn-glycerol 3-phosphate + Tetradecanoate (n-C14:0)  (periplasm)

67. Phospholipase A1 (phosphatidate, n-C16:0) (periplasm), EC 3.1.1.32
   H2O + 1,2-dihexadecanoyl-sn-glycerol 3-phosphate -> 2-hexadecanoyl-sn-glycerol 3-phosphate + Hexadecanoate (n-C16:0)  (periplasm)

68. Phospholipase A1 (phosphatidate, n-C18:0) (periplasm), EC 3.1.1.32
   H2O + 1,2-dioctadecanoyl-sn-glycerol 3-phosphate -> 2-octadecanoyl-sn-glycerol 3-phosphate + Octadecanoate (n-C18:0)  (periplasm)

69. Phospholipase A1 (phosphatidate, n-C18:1) (periplasm)
   H2O + 1,2-dioctadec-11-enoyl-sn-glycerol 3-phosphate -> 2-octadec-11-enoyl-sn-glycerol 3-phosphate + Octadecenoate (n-C18:1)  (periplasm)

70. Phospholipase A1 (phosphatidylethanolamine, n-C12:0) (periplasm)
   H2O + Phosphatidylethanolamine (didodecanoyl, n-C12:0) -> 2-Acyl-sn-glycero-3-phosphoethanolamine (n-C12:0) + Dodecanoate (n-C12:0) + H+  (periplasm)

71. Phospholipase A1 (phosphatidylethanolamine, n-C14:1) (periplasm)
   H2O + Phosphatidylethanolamine (ditetradec-7-enoyl, n-C14:1) -> 2-Acyl-sn-glycero-3-phosphoethanolamine (n-C14:1) + H+ + Tetradecenoate (n-C14:1)  (periplasm)

72. Phospholipase A1 (phosphatidylethanolamine, n-C16:0) (periplasm), EC 3.1.1.32
   H2O + Phosphatidylethanolamine (dihexadecanoyl, n-C16:0) -> 2-Acyl-sn-glycero-3-phosphoethanolamine (n-C16:0) + H+ + Hexadecanoate (n-C16:0)  (periplasm)

73. Phospholipase A2 (phosphatidylethanolamine, n-C14:0) (periplasm)
   H2O + Phosphatidylethanolamine (ditetradecanoyl, n-C14:0) -> 1-Acyl-sn-glycero-3-phosphoethanolamine (n-C14:0) + H+ + Tetradecanoate (n-C14:0)  (periplasm)

74. Lysophospholipase L1 (2-acylglycerophosphoethanolamine, n-C14:0) (periplasm)
   1-Acyl-sn-glycero-3-phosphoethanolamine (n-C14:0) + H2O -> Sn-Glycero-3-phosphoethanolamine + H+ + Tetradecanoate (n-C14:0)  (periplasm)

75. Phospholipase A2 (phosphatidylethanolamine, n-C18:0) (periplasm)
   H2O + Phosphatidylethanolamine (dioctadecanoyl, n-C18:0) -> 1-Acyl-sn-glycero-3-phosphoethanolamine (n-C18:0) + H+ + Octadecanoate (n-C18:0)  (periplasm)

76. Lysophospholipase L1 (2-acylglycerophosphoethanolamine, n-C18:0) (periplasm)
   1-Acyl-sn-glycero-3-phosphoethanolamine (n-C18:0) + H2O -> Sn-Glycero-3-phosphoethanolamine + H+ + Octadecanoate (n-C18:0)  (periplasm)

77. Phospholipase A2 (phosphatidylethanolamine, n-C18:1) (periplasm)
   H2O + Phosphatidylethanolamine (dioctadec-11-enoyl, n-C18:1) -> 1-Acyl-sn-glycero-3-phosphoethanolamine (n-C18:1) + H+ + Octadecenoate (n-C18:1)  (periplasm)

78. Lysophospholipase L1 (2-acylglycerophosphoethanolamine, n-C18:1) (periplasm)
   1-Acyl-sn-glycero-3-phosphoethanolamine (n-C18:1) + H2O -> Sn-Glycero-3-phosphoethanolamine + H+ + Octadecenoate (n-C18:1)  (periplasm)

79. Diacylglycerol kinase (n-C14:1)
   1,2-Diacyl-sn-glycerol (ditetradec-7-enoyl, n-C14:1) + ATP -> ADP + H+ + 1,2-ditetradec-7-enoyl-sn-glycerol 3-phosphate  (cytosol)
   Genes: I579_RS09265

80. Phosphatidate phosphatase (n-C14:1)
   H2O + 1,2-ditetradec-7-enoyl-sn-glycerol 3-phosphate -> 1,2-Diacyl-sn-glycerol (ditetradec-7-enoyl, n-C14:1) + Phosphate  (cytosol)